AGORA2 Roseburia hominis A2 183: Starch and sucrose metabolism
Organism: Roseburia hominis A2 183
12 reactions and 10 genes.

1. Amylomaltase (maltotriose), EC 2.4.1.25
   Maltose + maltotriose => D-glucose + Maltotetraose  (cytosol)
   Genes: g.26995.CDS.1244

2. beta-glucosidase (methyl-alpha-D-glucoside), EC 3.2.1.21
   H2O + alpha-Methyl-D-glucoside <=> D-glucose + methanol  (cytosol)
   Genes: g.26995.CDS.1346 or g.26995.CDS.3238 or g.26995.CDS.1910

3. beta-glucosidase, EC 3.2.1.21
   H2O + beta-Methylglucoside <=> D-glucose + methanol  (cytosol)
   Genes: g.26995.CDS.1346 or g.26995.CDS.3238 or g.26995.CDS.1910

4. Amylomaltase (maltotetraose), EC 2.4.1.25
   Maltose + Maltotetraose => D-glucose + maltopentaose  (cytosol)
   Genes: g.26995.CDS.1244

5. Amylomaltase (maltopentaose), EC 2.4.1.25
   Maltose + maltopentaose => D-glucose + Maltohexaose  (cytosol)
   Genes: g.26995.CDS.1244

6. Amylomaltase (maltohexaose), EC 2.4.1.25
   Maltose + Maltohexaose => D-glucose + maltoheptaose  (cytosol)
   Genes: g.26995.CDS.1244

7. 1,4-beta-D-Glucan glucohydrolase, EC 3.2.1.21
   cellobiose + H2O => 2 D-glucose  (cytosol)
   Genes: g.26995.CDS.1346 or g.26995.CDS.3238 or g.26995.CDS.1910

8. Alpha-Glucosidase, EC 3.2.1.20
   H2O + Maltose => 2 D-glucose  (cytosol)
   Genes: g.26995.CDS.3259

9. maltose-6-phosphate hydrolase, EC 3.2.1.122
   H2O + Maltose 6-phosphate => D-Glucose 6-phosphate + D-glucose  (cytosol)

10. Glucose-1-phosphate cytidylyltransferase (EC 2.7.7.33)
   CTP + D-Glucose 1-phosphate + H+ <=> CDPglucose + Diphosphate  (cytosol)
   Genes: g.26995.CDS.2231

11. Glycogen phosphorylase, EC 2.4.1.1
   Glycogen + H+ + phosphate <=> D-Glucose 1-phosphate + glycogen(n-1)  (cytosol)
   Genes: g.26995.CDS.792 or g.26995.CDS.506

12. Glycogen synthase ADPGlc, EC 2.4.1.21
   ADP alpha-D-glucoside(2-) + glycogen(n-1) <=> ADP + Glycogen  (cytosol)
   Genes: g.26995.CDS.1917 or g.26995.CDS.1884

Genes: g.26995.CDS.1244, g.26995.CDS.1346, g.26995.CDS.3238, g.26995.CDS.1910, g.26995.CDS.2231, g.26995.CDS.792, g.26995.CDS.506, g.26995.CDS.1917, g.26995.CDS.1884, g.26995.CDS.3259